Glyoxylate and dicarboxylate metabolism in Lactobacillus amylovorus GRL 1112
Subsystem of Lactobacillus amylovorus GRL 1112 (Tjmoutinho/Lactobacillus), a genome-scale metabolic model of Lactobacillus amylovorus GRL 1112. It holds 4 reactions and 3 genes.
The model file names no subsystems; reactions are grouped by the subsystem or pathway that their identifiers have in BiGG, VMH, KEGG or MetaCyc, so a group may be only a fragment of its pathway.

- NADP + Glycolate <=> NADPH + Glyoxalate + H+ in the cytosol. Glycolate:NADP+ oxidoreductase (EC 1.1.1.26, 1.1.1.79), encoded by 695560_._3_._peg_._983 and 695560_._3_._peg_._983.
- NAD + Glycolate <=> NADH + Glyoxalate + H+ in the cytosol. Glycolate:NAD+ oxidoreductase (EC 1.1.1.26, 1.1.1.29, 1.1.99.14), encoded by (695560_._3_._peg_._983 and 695560_._3_._peg_._983) or 695560_._3_._peg_._983.
- NAD + Glycine + Tetrahydrofolate <=> NADH + CO2 + NH3 + 5-10-Methylenetetrahydrofolate in the cytosol. glycine synthase (EC 1.4.4.2, 1.8.1.4, 2.1.2.10), encoded by 695560_._3_._peg_._1726.
- H+ + Hydroxypyruvate <=> CO2 + Glycolaldehyde in the cytosol. hydroxypyruvate carboxy-lyase (glycolaldehyde-forming) (EC 4.1.1.40), encoded by 695560_._3_._peg_._493.

Genes: 695560_._3_._peg_._983, 695560_._3_._peg_._1726, 695560_._3_._peg_._493